Cardiolipin Biosynthesis CL(20:2(11Z,14Z)/18:1(9Z)/16:1(9Z)/20:2(11Z,14Z)) (SMP0240530)

Organism: Homo sapiens
Category: Metabolite Pathway / Metabolic

Reactions among these elements:
1. Dihydroxyacetone phosphate + NADH => Glycerol 3-phosphate + NAD; catalyst: Glycerol-3-phosphate dehydrogenase [NAD(+)], cytoplasmic (GPD1)
2. Eicosadienoyl-CoA + Glycerol 3-phosphate => Coenzyme A + LysoPA(20:2(11Z,14Z)/0:0); catalyst: Glycerol-3-phosphate acyltransferase (GPAM)

Proteins:
Glycerol-3-phosphate dehydrogenase [NAD(+)], cytoplasmic (GPD1, P21695); 1-Acyl-sn-glycerol-3-phosphate acyltransferase epsilon (AGPAT5, Q9NUQ2); Phosphatidate cytidylyltransferase 2 (CDS2, O95674); CDP-diacylglycerol--glycerol-3-phosphate 3-phosphatidyltransferase, mitochondrial (PGS1, Q32NB8); Phosphatidylglycerophosphatase and protein-tyrosine phosphatase 1 (PTPMT1, Q8WUK0); Cardiolipin synthase (CRLS1, Q9UJA2); Glycerol-3-phosphate acyltransferase

Genes in the diagram:
GPAM

Metabolites:
Coenzyme A; Cytidine monophosphate; Cytidine triphosphate; Dihydroxyacetone phosphate; Eicosadienoyl-CoA; Glycerol 3-phosphate; Hydrogen Ion; LysoPA(20:2(11Z,14Z)/0:0); NAD; NADH; Oleoyl-CoA; PA(20:2(11Z,14Z)/18:1(9Z)); PG(16:0/16:0); Phosphate; Pyrophosphate; Water

Description:
Cardiolipin (CL) is an important component of the inner mitochondrial membrane where it constitutes about 20% of the total lipid composition. It is essential for the optimal function of numerous enzymes that are involved in mitochondrial energy metabolism (Wikipedia). Cardiolipin biosynthesis occurs mainly in the mitochondria, but there also exists an alternative synthesis route for CDP-diacylglycerol that takes place in the endoplasmic reticulum. This second route may supplement this pathway. All membrane-localized enzymes are coloured dark green in the image. First, dihydroxyacetone phosphate (or glycerone phosphate) from glycolysis is used by the cytosolic enzyme glycerol-3-phosphate dehydrogenase [NAD(+)] to synthesize sn-glycerol 3-phosphate. Second, the mitochondrial outer membrane enzyme glycerol-3-phosphate acyltransferase esterifies an acyl-group to the sn-1 position of sn-glycerol 3-phosphate to form 1-acyl-sn-glycerol 3-phosphate (lysophosphatidic acid or LPA). Third, the enzyme 1-acyl-sn-glycerol-3-phosphate acyltransferase converts LPA into phosphatidic acid (PA or 1,2-diacyl-sn-glycerol 3-phosphate) by esterifying an acyl-group to the sn-2 position of the glycerol backbone. PA is then transferred to the inner mitochondrial membrane to continue cardiolipin synthesis. Fourth, magnesium-dependent phosphatidate cytidylyltransferase catalyzes the conversion of PA into CDP-diacylglycerol. Fifth, CDP-diacylglycerol--glycerol-3-phosphate 3-phosphatidyltransferase synthesizes phosphatidylglycerophosphate (PGP). Sixth, phosphatidylglycerophosphatase and protein-tyrosine phosphatase dephosphorylates PGP to form phosphatidylglycerol (PG). Last, cardiolipin synthase catalyzes the synthesis of cardiolipin by transferring a phosphatidyl group from a second CDP-diacylglycerol to PG. It requires a divalent metal cation cofactor.

References:
PMID 16678169, PMID 21173190, PMID 22409430, PMID 18238778, PMID 16460752, PMID 24549054, PMID 7772607, PMID 14702039, PMID 17974005